One subsystem of MAGs_co_7478 (ParkinsonLab/ChickenGIT_modeling), a genome-scale metabolic model of an organism or community that the file does not name: 33 reactions and 7 genes.

reaction | equation | compartment | EC | gene rule | PMID
ATP:pyruvate 2-O-phosphotransferase | ADP + H+ + Phosphoenolpyruvate → ATP + Pyruvate | cytosol | 2.7.1.40 | MAGs_co_7478_fna106_1709_297 | -
GTP:pyruvate 2-O-phosphotransferase | H+ + Phosphoenolpyruvate + GDP → Pyruvate + GTP | cytosol | 2.7.1.40 | MAGs_co_7478_fna106_1709_297 | -
UTP:pyruvate 2-O-phosphotransferase | H+ + UDP + Phosphoenolpyruvate → Pyruvate + UTP | cytosol | 2.7.1.40 | MAGs_co_7478_fna106_1709_297 | -
UTP:D-fructose-6-phosphate 1-phosphotransferase | UTP + D-fructose-6-phosphate → H+ + UDP + D-fructose-1,6-bisphosphate | cytosol | 2.7.1.11 | MAGs_co_7478_fna154_2179_3126 | -
D-fructose-1,6-bisphosphate D-glyceraldehyde-3-phosphate-lyase (glycerone-phosphate-forming) | D-fructose-1,6-bisphosphate ⇌ Glycerone-phosphate + Glyceraldehyde3-phosphate | cytosol | 4.1.2.13, 4.1.2.7 | MAGs_co_7478_fna29_7826_6876 | -
D-glyceraldehyde-3-phosphate aldose-ketose-isomerase | Glyceraldehyde3-phosphate ⇌ Glycerone-phosphate | cytosol | 5.3.1.1 | MAGs_co_7478_fna131_1948_2688 | -
Sedoheptulose 1,7-bisphosphate D-glyceraldehyde-3-phosphate-lyase | Sedoheptulose 1,7-bisphosphate ⇌ Glycerone-phosphate + D-Erythrose4-phosphate | cytosol | 4.1.2.13, 4.1.2.7 | MAGs_co_7478_fna29_7826_6876 | -
D-Fructose 1-phosphate D-glyceraldehyde-3-phosphate-lyase | D-fructose-1-phosphate ⇌ Glycerone-phosphate + D-Glyceraldehyde | cytosol | 4.1.2.13, 4.1.2.7 | MAGs_co_7478_fna29_7826_6876 | -
beta-D-fructose-1,6-bisphosphate D-glyceraldehyde-3-phosphate-lyase (glycerone-phosphate-forming) | 1,6-di-O-phosphonato-beta-D-fructofuranose ⇌ Glycerone-phosphate + Glyceraldehyde3-phosphate | cytosol | 4.1.2.13, 4.1.2.7 | MAGs_co_7478_fna29_7826_6876 | -
D-Glyceraldehyde-3-phosphate:NAD+ oxidoreductase(phosphorylating) | Phosphate + NAD + Glyceraldehyde3-phosphate ⇌ H+ + NADH + 1,3-Bisphospho-D-glycerate | cytosol | 1.2.1.12 | MAGs_co_7478_fna29_8011_9057 | -
ATP:3-phospho-D-glycerate 1-phosphotransferase | ATP + 3-Phosphoglycerate ⇌ ADP + 1,3-Bisphospho-D-glycerate | cytosol | 2.7.2.3 | MAGs_co_7478_fna131_256_1566 | -
UTP:Sedoheptulose 7-phosphate 1-phosphotransferase | UTP + Sedoheptulose7-phosphate → H+ + UDP + Sedoheptulose 1,7-bisphosphate | cytosol | 2.7.1.11 | MAGs_co_7478_fna154_2179_3126 | -
UTP:D-Tagatose 6-phosphate 1-phosphotransferase | UTP + D-Tagatose 6-phosphate → H+ + UDP + D-Tagatose 1,6-biphosphate | cytosol | 2.7.1.11 | MAGs_co_7478_fna154_2179_3126 | -
UTP:D-fructose-6-phosphate 1-phosphotransferase | UTP + 6-O-phosphonato-beta-D-fructofuranose → H+ + UDP + 1,6-di-O-phosphonato-beta-D-fructofuranose | cytosol | 2.7.1.11 | MAGs_co_7478_fna154_2179_3126 | -
ATP:D-fructose-6-phosphate 1-phosphotransferase | ATP + D-fructose-6-phosphate → ADP + H+ + D-fructose-1,6-bisphosphate | cytosol | 2.7.1.11 | MAGs_co_7478_fna154_2179_3126 | -
diphosphate:D-fructose-6-phosphate 1-phosphotransferase | PPi + D-fructose-6-phosphate → Phosphate + H+ + D-fructose-1,6-bisphosphate | cytosol | 2.7.1.90 | MAGs_co_7478_fna117_2539_3702 | -
dATP:pyruvate 2-O-phosphotransferase | H+ + Phosphoenolpyruvate + dADP → Pyruvate + dATP | cytosol | 2.7.1.40 | MAGs_co_7478_fna106_1709_297 | -
ATP:Sedoheptulose 7-phosphate 1-phosphotransferase | ATP + Sedoheptulose7-phosphate → ADP + H+ + Sedoheptulose 1,7-bisphosphate | cytosol | 2.7.1.11 | MAGs_co_7478_fna154_2179_3126 | -
dGTP:pyruvate 2-O-phosphotransferase | H+ + Phosphoenolpyruvate + dGDP → Pyruvate + dGTP | cytosol | 2.7.1.40 | MAGs_co_7478_fna106_1709_297 | -
NTP:pyruvate O2-phosphotransferase | H+ + Phosphoenolpyruvate + NDP → Pyruvate + NTP | cytosol | 2.7.1.40 | MAGs_co_7478_fna106_1709_297 | -
ATP:D-tagatose-6-phosphate 1-phosphotransferase | ATP + D-Tagatose 6-phosphate → ADP + H+ + D-Tagatose 1,6-biphosphate | cytosol | 2.7.1.11 | MAGs_co_7478_fna154_2179_3126 | -
diphosphate:beta-D-fructose-6-phosphate 1-phosphotransferase | PPi + 6-O-phosphonato-beta-D-fructofuranose → Phosphate + H+ + 1,6-di-O-phosphonato-beta-D-fructofuranose | cytosol | 2.7.1.90 | MAGs_co_7478_fna117_2539_3702 | -
ATP:D-fructose-6-phosphate 1-phosphotransferase | ATP + 6-O-phosphonato-beta-D-fructofuranose → ADP + H+ + 1,6-di-O-phosphonato-beta-D-fructofuranose | cytosol | 2.7.1.11 | MAGs_co_7478_fna154_2179_3126 | -
CTP:pyruvate 2-O-phosphotransferase | H+ + Phosphoenolpyruvate + CDP → Pyruvate + CTP | cytosol | 2.7.1.40 | MAGs_co_7478_fna106_1709_297 | -
CTP:D-fructose-6-phosphate 1-phosphotransferase | CTP + D-fructose-6-phosphate → H+ + CDP + D-fructose-1,6-bisphosphate | cytosol | 2.7.1.11 | MAGs_co_7478_fna154_2179_3126 | -
CTP:Sedoheptulose 7-phosphate 1-phosphotransferase | CTP + Sedoheptulose7-phosphate → H+ + CDP + Sedoheptulose 1,7-bisphosphate | cytosol | 2.7.1.11 | MAGs_co_7478_fna154_2179_3126 | -
CTP:D-Tagatose 6-phosphate 1-phosphotransferase | CTP + D-Tagatose 6-phosphate → H+ + CDP + D-Tagatose 1,6-biphosphate | cytosol | 2.7.1.11 | MAGs_co_7478_fna154_2179_3126 | -
CTP:D-fructose-6-phosphate 1-phosphotransferase | CTP + 6-O-phosphonato-beta-D-fructofuranose → H+ + CDP + 1,6-di-O-phosphonato-beta-D-fructofuranose | cytosol | 2.7.1.11 | MAGs_co_7478_fna154_2179_3126 | -
ITP:pyruvate 2-O-phosphotransferase | H+ + Phosphoenolpyruvate + IDP → Pyruvate + ITP | cytosol | 2.7.1.40 | MAGs_co_7478_fna106_1709_297 | -
ITP:D-fructose-6-phosphate 1-phosphotransferase | ITP + D-fructose-6-phosphate → H+ + IDP + D-fructose-1,6-bisphosphate | cytosol | 2.7.1.11 | MAGs_co_7478_fna154_2179_3126 | -
ITP:Sedoheptulose 7-phosphate 1-phosphotransferase | ITP + Sedoheptulose7-phosphate → H+ + IDP + Sedoheptulose 1,7-bisphosphate | cytosol | 2.7.1.11 | MAGs_co_7478_fna154_2179_3126 | -
ITP:D-Tagatose 6-phosphate 1-phosphotransferase | ITP + D-Tagatose 6-phosphate → H+ + IDP + D-Tagatose 1,6-biphosphate | cytosol | 2.7.1.11 | MAGs_co_7478_fna154_2179_3126 | -
ITP:D-fructose-6-phosphate 1-phosphotransferase | ITP + 6-O-phosphonato-beta-D-fructofuranose → H+ + IDP + 1,6-di-O-phosphonato-beta-D-fructofuranose | cytosol | 2.7.1.11 | MAGs_co_7478_fna154_2179_3126 | -

Genes: MAGs_co_7478_fna106_1709_297, MAGs_co_7478_fna154_2179_3126, MAGs_co_7478_fna117_2539_3702, MAGs_co_7478_fna131_1948_2688, MAGs_co_7478_fna29_8011_9057, MAGs_co_7478_fna29_7826_6876, MAGs_co_7478_fna131_256_1566

Subsystem: glycolysis IV (plant cytosol)